Pathway: Phosphotransferase system (PTS) - Lysinibacillus sp. YS11
KEGG pathway lys02060
Organism: Lysinibacillus sp. YS11 (Prokaryotes > Bacteria > Bacilli > Lysinibacillus)
Projected from a reference pathway through KEGG orthologs, so not all of it need apply to this organism.
Class: Environmental Information Processing > Membrane transport

Interactions and regulation (reference wiring, genes placed by orthology):
Key: -> activation, -| inhibition, => induced expression, =| repressed expression, --- binding, -+- dissociation, ..> indirect effect, -/- lost interaction, ... state change.
LBYS11_08575 [ptsH]/LBYS11_15465 [ptsH] -> LBYS11_08555 [nagE]; the complex of LBYS11_15445 [celB] + LBYS11_15455 [celA] + LBYS11_15450 [celC]; the complex of LBYS11_06580 [ulaA] + LBYS11_06590 [ulaC] (phosphorylation)
LBYS11_08555 [nagE] is linked to N-Acetyl-D-glucosamine 6-phosphate (relation type not given)
The complex of LBYS11_06580 [ulaA] + LBYS11_06590 [ulaC] is linked to L-Ascorbate 6-phosphate (relation type not given)
The complex of LBYS11_15445 [celB] + LBYS11_15455 [celA] + LBYS11_15450 [celC] is linked to N,N'-Diacetylchitobiose 6'-phosphate/6-Phospho-beta-D-glucosyl-(1,4)-D-glucose (relation type not given)
N-Acetyl-D-glucosamine is linked to LBYS11_08555 [nagE] (relation type not given)
Ascorbate is linked to the complex of LBYS11_06580 [ulaA] + LBYS11_06590 [ulaC] (relation type not given)
Cellobiose/Chitobiose is linked to the complex of LBYS11_15445 [celB] + LBYS11_15455 [celA] + LBYS11_15450 [celC] (relation type not given)

Genes:
LBYS11_08575: phosphocarrier protein HPr [K02784]
LBYS11_15465: HPr family phosphocarrier protein [K02784]
LBYS11_08555: PTS N-acetyl glucosamine transporter subunit IIABC [K02804; EC 2.7.1.193]
LBYS11_15450: PTS lactose/cellobiose transporter subunit IIA [K02759; EC 2.7.1.196, 2.7.1.205]
LBYS11_15455: PTS sugar transporter subunit IIB [K02760; EC 2.7.1.196, 2.7.1.205]
LBYS11_15445: PTS lactose transporter subunit IIC [K02761]
LBYS11_06590: PTS ascorbate transporter subunit IIA [K02821; EC 2.7.1.194]
LBYS11_06580: PTS ascorbate transporter subunit IIC [K03475]
